One subsystem of Lactobacillus rhamnosus strain 313 (Tjmoutinho/Lactobacillus), a genome-scale metabolic model of Lacticaseibacillus rhamnosus: 3 reactions and 1 gene.
The model file names no subsystems; reactions are grouped by the subsystem or pathway that their identifiers have in BiGG, VMH, KEGG or MetaCyc, so a group may be only a fragment of its pathway.

reaction | equation | compartment | EC | gene rule | PMID
rxn07875 | H2O + NAD + Geranial ⇌ NADH + 2 H+ + Geranic acid | cytosol | 1.2.1.-, 1.2.1.86 | 47715__SBML_DOTdSBML_DOT__peg_._1284 | -
rxn07876 | H2O + NAD + (R)-(+)-Citronellal ⇌ NADH + 2 H+ + Citronellate | cytosol | 1.2.1.- | 47715__SBML_DOTdSBML_DOT__peg_._1284 | -
rxn07885 | H2O + NAD + (S)-(-)-Citronellal ⇌ NADH + 2 H+ + Citronellate | cytosol | 1.2.1.- | 47715__SBML_DOTdSBML_DOT__peg_._1284 | -

Subsystem: Geraniol degradation